One subsystem of BH (cumbof/muODE), a genome-scale metabolic model of an organism or community that the file does not name: 4 reactions and 1 gene.

1. Maltose:phosphate 1-beta-D-glucosyltransferase, EC 2.4.1.8
   Phosphate + Maltose -> D-Glucose + beta-D-Glucose 1-phosphate  (cytosol)
   Genes: CP136423_1_3218

2. beta-D-Glucose 1-phosphate 1,6-phosphomutase, EC 5.4.2.6
   beta-D-Glucose 1-phosphate <-> beta-D-Glucose 6-phosphate  (cytosol)

3. Maltose:phosphate 1-beta-D-glucosyltransferase, EC 2.4.1.8
   Phosphate + beta-Maltose -> beta-D-Glucose 1-phosphate + ALPHA-D-GLUCOSE  (cytosol)
   Genes: CP136423_1_3218

4. Maltose:phosphate 1-beta-D-glucosyltransferase, EC 2.4.1.8
   Phosphate + Maltose -> beta-D-Glucose 1-phosphate + ALPHA-D-GLUCOSE  (cytosol)
   Genes: CP136423_1_3218

Subsystem: maltose degradation